Cardiolipin Biosynthesis CL(11:0/i-15:0/16:0/i-18:0) (SMP0262302)

Organism: Mus musculus
Category: Metabolite Pathway / Metabolic

Description
Cardiolipin (CL) is an important component of the inner mitochondrial membrane where it constitutes about 20% of the total lipid composition. It is essential for the optimal function of numerous enzymes that are involved in mitochondrial energy metabolism (Wikipedia). Cardiolipin biosynthesis occurs mainly in the mitochondria, but there also exists an alternative synthesis route for CDP-diacylglycerol that takes place in the endoplasmic reticulum. This second route may supplement this pathway. All membrane-localized enzymes are coloured dark green in the image. First, dihydroxyacetone phosphate (or glycerone phosphate) from glycolysis is used by the cytosolic enzyme glycerol-3-phosphate dehydrogenase [NAD(+)] to synthesize sn-glycerol 3-phosphate. Second, the mitochondrial outer membrane enzyme glycerol-3-phosphate acyltransferase esterifies an acyl-group to the sn-1 position of sn-glycerol 3-phosphate to form 1-acyl-sn-glycerol 3-phosphate (lysophosphatidic acid or LPA). Third, the enzyme 1-acyl-sn-glycerol-3-phosphate acyltransferase converts LPA into phosphatidic acid (PA or 1,2-diacyl-sn-glycerol 3-phosphate) by esterifying an acyl-group to the sn-2 position of the glycerol backbone. PA is then transferred to the inner mitochondrial membrane to continue cardiolipin synthesis. Fourth, magnesium-dependent phosphatidate cytidylyltransferase catalyzes the conversion of PA into CDP-diacylglycerol. Fifth, CDP-diacylglycerol--glycerol-3-phosphate 3-phosphatidyltransferase synthesizes phosphatidylglycerophosphate (PGP). Sixth, phosphatidylglycerophosphatase and protein-tyrosine phosphatase dephosphorylates PGP to form phosphatidylglycerol (PG). Last, cardiolipin synthase catalyzes the synthesis of cardiolipin by transferring a phosphatidyl group from a second CDP-diacylglycerol to PG. It requires a divalent metal cation cofactor.

Proteins
Glycerol-3-phosphate dehydrogenase [NAD(+)], cytoplasmic (Gpd1, P13707); Glycerol-3-phosphate dehydrogenase [NAD(+)], cytoplasmic (Gpd1, Q5DTS5); 1-Acyl-sn-glycerol-3-phosphate acyltransferase epsilon (Agpat5, Q9D1E8); 1-acyl-sn-glycerol-3-phosphate acyltransferase epsilon (Agpat5, Q8CGN6); Phosphatidate cytidylyltransferase 2 (Cds2, Q99L43); Phosphatidate cytidylyltransferase 2 (Cds2, Q6NSU1); CDP-diacylglycerol--glycerol-3-phosphate 3-phosphatidyltransferase, mitochondrial (Pgs1, Q8BHF7); CDP-diacylglycerol--glycerol-3-phosphate 3-phosphatidyltransferase, mitochondrial (Pgs1, Q8R4R7); Phosphatidylglycerophosphatase and protein-tyrosine phosphatase 1 (Ptpmt1, Q66GT5); Phosphatidylglycerophosphatase and protein-tyrosine phosphatase 1 (Ptpmt1, Q9D622); Glycerol-3-phosphate acyltransferase; Cardiolipin synthase

Genes in the diagram
Gpam, Crls1

Metabolites
Coenzyme A; Cytidine monophosphate; Cytidine triphosphate; Dihydroxyacetone phosphate; Glycerol 3-phosphate; Hydrogen Ion; Isopentadecanoyl-CoA; NAD; NADH; PG(16:0/16:0); Phosphate; Pyrophosphate; Undecanoyl-CoA; Water

Reactions among these elements
1. Dihydroxyacetone phosphate + NADH => Glycerol 3-phosphate + NAD; catalysed by Glycerol-3-phosphate dehydrogenase [NAD(+)], cytoplasmic (Gpd1)

References
PMID 3027100, PMID 3755721, PMID 3015943, PMID 1721057, PMID 16682971, PMID 16141072